One subsystem of akk_GCF_018847135.1 (Zhangjyfree/fast-mic-manuscript), a genome-scale metabolic model of an organism or community that the file does not name: 20 reactions and 6 genes.

reaction | equation | compartment | EC | gene rule | PMID
(S)-malate:NAD+ oxidoreductase | NAD + L-Malate <=> H+ + NADH + Oxaloacetate | cytosol | 1.1.1.37 | NZ_CP072025_1_1529 | -
(S)-malate hydro-lyase (fumarate-forming) | L-Malate <=> H2O + Fumarate | cytosol | 4.2.1.2 | NZ_CP072025_1_2540 | -
fumarate reductase | Fumarate + Menaquinol 8 => Succinate + Menaquinone 8 | cytosol | 1.3.5.1 | NZ_CP072025_1_1238 | -
Succinate:CoA ligase (ADP-forming) | ATP + CoA + Succinate <=> Phosphate + ADP + Succinyl-CoA | cytosol | 6.2.1.5 | NZ_CP072025_1_1972 and NZ_CP072025_1_1973 | -
2-oxoglutarate synthase | H+ + CO2 + Succinyl-CoA + 2 Reducedferredoxin <=> CoA + 2-Oxoglutarate + 2 Oxidizedferredoxin | cytosol | 1.2.7.3 | - | -
pyruvate ferredoxin oxidoreductase | H+ + CO2 + Acetyl-CoA + 2 Reducedferredoxin <=> Pyruvate + CoA + 2 Oxidizedferredoxin | cytosol | 1.2.7.1 | - | -
fumarate reductase complex (i.e. FRD, involved in anaerobic respiration, repressed in aerobic respiration) | Succinate + Ubiquinone-8 => Fumarate + Ubiquinol-8 | cytosol | 1.3.5.1 | NZ_CP072025_1_1238 | -
fumarate reductase | Fumarate + 2-Demethylmenaquinol 8 => Succinate + 2-Demethylmenaquinone 8 | cytosol | 1.3.5.1 | NZ_CP072025_1_1238 | -
Succinic dehydrogenase | Succinate + Ubiquinone-6 => Fumarate + Ubiquinol-6 | cytosol | 1.3.5.1 | NZ_CP072025_1_1238 | -
fumarate reductase | Fumarate + Menaquinol6 => Succinate + Menaquinone6 | cytosol | 1.3.5.1 | NZ_CP072025_1_1238 | -
succinate dehydrogenase (menaquinol 7:0 proton) | Fumarate [cytosol] + mql7 [extracellular space] <=> Succinate [cytosol] + Menaquinone 7 [extracellular space] | several | 1.3.5.1 | NZ_CP072025_1_1238 | -
succinate dehydrogenase (methylmenaquinol 7: 0proton) | Fumarate [cytosol] + methymenaquinol 7 [extracellular space] => Succinate [cytosol] + methylmenaquinone 7 [extracellular space] | several | 1.3.5.1 | NZ_CP072025_1_1238 | -
citrate hydroxymutase | Citrate <=> Isocitrate | cytosol | 4.2.1.3 | NZ_CP072025_1_1050 | -
isocitrate hydro-lyase (cis-aconitate-forming) | Isocitrate <=> H2O + cis-Aconitate | cytosol | 4.2.1.3 | NZ_CP072025_1_1050 | -
citrate hydro-lyase (cis-aconitate-forming) | Citrate <=> H2O + cis-Aconitate | cytosol | 4.2.1.3 | NZ_CP072025_1_1050 | -
isocitrate hydro-lyase (cis-aconitate-forming) | D-threo-Isocitric acid <=> H2O + cis-Aconitate | cytosol | 4.2.1.3 | NZ_CP072025_1_1050 | -
isocitrate hydro-lyase (cis-aconitate-forming) | D-erythro-Isocitric acid <=> H2O + cis-Aconitate | cytosol | 4.2.1.3 | NZ_CP072025_1_1050 | -
Itaconate:CoA ligase (ADP-forming) | H+ + ATP + CoA + Itaconate <=> Phosphate + ADP + Itaconyl-CoA | cytosol | 6.2.1.5 | NZ_CP072025_1_1972 and NZ_CP072025_1_1973 | -
citrate hydroxymutase | Citrate <=> D-threo-Isocitric acid | cytosol | 4.2.1.3 | NZ_CP072025_1_1050 | -
citrate hydroxymutase | Citrate <=> D-erythro-Isocitric acid | cytosol | 4.2.1.3 | NZ_CP072025_1_1050 | -

Genes: NZ_CP072025_1_1529, NZ_CP072025_1_1972, NZ_CP072025_1_1973, NZ_CP072025_1_2540, NZ_CP072025_1_1050, NZ_CP072025_1_1238

Subsystem: reductive TCA cycle II